Glycolysis in an organism or community that the file does not name
Subsystem of 790_or_mb1_mdr_rdr_dp_mb2_lib_bz_fix (JorgeAEP/JorgeEspejel_MasterThesis), a genome-scale metabolic model of an organism or community that the file does not name. It holds 3 reactions and 3 genes.
The model file names no subsystems; reactions are grouped by the subsystem or pathway that their identifiers have in BiGG, VMH, KEGG or MetaCyc, so a group may be only a fragment of its pathway.

reaction | equation | compartment | EC | gene rule | PMID
2DHGLCK: Dehydrogluconokinase | 2-Dehydro-D-gluconate + ATP + 2 H+ → 6-Phospho-2-dehydro-D-gluconate + ADP | cytosol | 2.7.1.13 | COMOFD_02744 | -
PGLCNDH: Phosphogluconate 2 dehydrogenase | 6-Phospho-2-dehydro-D-gluconate + Nicotinamide adenine dinucleotide phosphate - reduced ⇌ 6-Phospho-D-gluconate + 2 H+ + Nicotinamide adenine dinucleotide phosphate | cytosol | 1.1.1.43 | COMOFD_02746 | -
GAD2ktpp: Gluconate 2 dehydrogenase  periplasm | D-Gluconate [periplasm] + Ubiquinone-8 [cytosol] ⇌ 2-Dehydro-D-gluconate [periplasm] + Ubiquinol-8 [cytosol] | several | - | COMOFD_01460 | -